One subsystem of AGORA 1.03 Staphylococcus pasteuri SP1, a genome-scale metabolic model of Staphylococcus pasteuri SP1: 3 reactions and 3 genes.

reaction | equation | compartment | EC | gene rule | PMID
6, 7-Dihydropteridine Reductase | 6,7-dihydrobiopterin + H+ + NADH → NAD+ + 5,6,7,8-tetrahydrobiopterin | cytosol | 1.5.1.34 | g.208650.CDS.911 or g.208650.CDS.1303 | -
GTP Cyclohydrolase I | GTP + H2O → 7,8-dihydroneopterin 3-triphosphate(4-) + Formate + H+ | cytosol | 3.5.4.16 | g.208650.CDS.969 | -
NADPH:6, 7-Dihydropteridine Oxidoreductase Ec:1.5.1.34 | 6,7-dihydrobiopterin + H+ + NADPH → NADP+ + 5,6,7,8-tetrahydrobiopterin | cytosol | - | g.208650.CDS.1303 or g.208650.CDS.911 | -

Genes: g.208650.CDS.911, g.208650.CDS.1303, g.208650.CDS.969

Subsystem: Tetrahydrobiopterin metabolism